# Metabolic pathways - Enterobacter cancerogenus (part 1 of 10)
KEGG pathway ecan01100
Organism: Enterobacter cancerogenus (Prokaryotes > Bacteria > Enterobacteria > Enterobacter)
Projected from a reference pathway through KEGG orthologs, so not all of it need apply to this organism.
Class: Pathway map

## Fatty acid biosynthesis, elongation (module M00083, complete in this genome)
1) Acetyl-[acyl-carrier protein] + Malonyl-[acyl-carrier protein] <=> Acetoacetyl-[acp]. Acetyl-[acyl-carrier protein] + Malonyl-[acyl-carrier protein] <=> Acetoacetyl-[acp] + CO2 + Acyl-carrier protein (R04355, EC 2.3.1.179, 2.3.1.41). Catalysed by 3-oxoacyl-[acyl-carrier-protein] synthase I: CWI88_06570; 3-oxoacyl-[acyl-carrier-protein] synthase II: CWI88_13875.
2) Acetoacetyl-[acp] <=> (3R)-3-Hydroxybutanoyl-[acyl-carrier protein]. (3R)-3-Hydroxybutanoyl-[acyl-carrier protein] + NADP+ <=> Acetoacetyl-[acp] + NADPH + H+ (R04533, EC 1.1.1.100). Catalysed by 3-oxoacyl-[acyl-carrier protein] reductase: CWI88_13885, CWI88_16400.
3) (3R)-3-Hydroxybutanoyl-[acyl-carrier protein] <=> But-2-enoyl-[acyl-carrier protein]. (3R)-3-Hydroxybutanoyl-[acyl-carrier protein] <=> But-2-enoyl-[acyl-carrier protein] + H2O (R04428, EC 4.2.1.59). Catalysed by 3-hydroxyacyl-[acyl-carrier protein] dehydratase / trans-2-decenoyl-[acyl-carrier protein] isomerase: CWI88_14480; 3-hydroxyacyl-[acyl-carrier-protein] dehydratase: fabZ (CWI88_18030).
4) But-2-enoyl-[acyl-carrier protein] <=> Butyryl-[acp]. Butyryl-[acp] + NAD+ <=> But-2-enoyl-[acyl-carrier protein] + NADH + H+ (R04429, EC 1.3.1.9). Catalysed by enoyl-[acyl-carrier protein] reductase I: CWI88_10535. Alternatively: Butyryl-[acp] + NADP+ <=> But-2-enoyl-[acyl-carrier protein] + NADPH + H+ (R04430, EC 1.3.1.10). Catalysed by enoyl-[acyl-carrier protein] reductase I: CWI88_10535.
5) Butyryl-[acp] + Malonyl-[acyl-carrier protein] <=> 3-Oxohexanoyl-[acp]. Butyryl-[acp] + Malonyl-[acyl-carrier protein] <=> 3-Oxohexanoyl-[acp] + CO2 + Acyl-carrier protein (R04952, EC 2.3.1.179, 2.3.1.41). Catalysed by 3-oxoacyl-[acyl-carrier-protein] synthase I: CWI88_06570; 3-oxoacyl-[acyl-carrier-protein] synthase II: CWI88_13875.
6) 3-Oxohexanoyl-[acp] <=> (3R)-3-Hydroxyhexanoyl-[acyl-carrier protein]. (3R)-3-Hydroxyhexanoyl-[acyl-carrier protein] + NADP+ <=> 3-Oxohexanoyl-[acp] + NADPH + H+ (R04953, EC 1.1.1.100). Catalysed by 3-oxoacyl-[acyl-carrier protein] reductase: CWI88_13885, CWI88_16400.
7) (3R)-3-Hydroxyhexanoyl-[acyl-carrier protein] <=> trans-Hex-2-enoyl-[acp]. (3R)-3-Hydroxyhexanoyl-[acyl-carrier protein] <=> trans-Hex-2-enoyl-[acp] + H2O (R04954, EC 4.2.1.59). Catalysed by 3-hydroxyacyl-[acyl-carrier protein] dehydratase / trans-2-decenoyl-[acyl-carrier protein] isomerase: CWI88_14480; 3-hydroxyacyl-[acyl-carrier-protein] dehydratase: fabZ.
8) trans-Hex-2-enoyl-[acp] <=> Hexanoyl-[acp]. Hexanoyl-[acp] + NAD+ <=> trans-Hex-2-enoyl-[acp] + NADH + H+ (R04955, EC 1.3.1.9). Catalysed by enoyl-[acyl-carrier protein] reductase I: CWI88_10535. Alternatively: Hexanoyl-[acp] + NADP+ <=> trans-Hex-2-enoyl-[acp] + NADPH + H+ (R04956, EC 1.3.1.10). Catalysed by enoyl-[acyl-carrier protein] reductase I: CWI88_10535.
9) Hexanoyl-[acp] + Malonyl-[acyl-carrier protein] <=> 3-Oxooctanoyl-[acp]. Hexanoyl-[acp] + Malonyl-[acyl-carrier protein] <=> 3-Oxooctanoyl-[acp] + CO2 + Acyl-carrier protein (R04957, EC 2.3.1.179, 2.3.1.41). Catalysed by 3-oxoacyl-[acyl-carrier-protein] synthase I: CWI88_06570; 3-oxoacyl-[acyl-carrier-protein] synthase II: CWI88_13875.
10) 3-Oxooctanoyl-[acp] <=> (3R)-3-Hydroxyoctanoyl-[acyl-carrier protein]. (3R)-3-Hydroxyoctanoyl-[acyl-carrier protein] + NADP+ <=> 3-Oxooctanoyl-[acp] + NADPH + H+ (R04536, EC 1.1.1.100). Catalysed by 3-oxoacyl-[acyl-carrier protein] reductase: CWI88_13885, CWI88_16400.
11) (3R)-3-Hydroxyoctanoyl-[acyl-carrier protein] <=> trans-Oct-2-enoyl-[acp]. (3R)-3-Hydroxyoctanoyl-[acyl-carrier protein] <=> trans-Oct-2-enoyl-[acp] + H2O (R04537, EC 4.2.1.59). Catalysed by 3-hydroxyacyl-[acyl-carrier protein] dehydratase / trans-2-decenoyl-[acyl-carrier protein] isomerase: CWI88_14480; 3-hydroxyacyl-[acyl-carrier-protein] dehydratase: fabZ.
12) trans-Oct-2-enoyl-[acp] <=> Octanoyl-[acp]. Octanoyl-[acp] + NAD+ <=> trans-Oct-2-enoyl-[acp] + NADH + H+ (R04958, EC 1.3.1.9). Catalysed by enoyl-[acyl-carrier protein] reductase I: CWI88_10535. Alternatively: Octanoyl-[acp] + NADP+ <=> trans-Oct-2-enoyl-[acp] + NADPH + H+ (R04959, EC 1.3.1.10). Catalysed by enoyl-[acyl-carrier protein] reductase I: CWI88_10535.
13) Octanoyl-[acp] + Malonyl-[acyl-carrier protein] <=> 3-Oxodecanoyl-[acp]. Octanoyl-[acp] + Malonyl-[acyl-carrier protein] <=> 3-Oxodecanoyl-[acp] + CO2 + Acyl-carrier protein (R04960, EC 2.3.1.179, 2.3.1.41). Catalysed by 3-oxoacyl-[acyl-carrier-protein] synthase I: CWI88_06570; 3-oxoacyl-[acyl-carrier-protein] synthase II: CWI88_13875.
14) 3-Oxodecanoyl-[acp] <=> (3R)-3-Hydroxydecanoyl-[acyl-carrier protein]. (3R)-3-Hydroxydecanoyl-[acyl-carrier protein] + NADP+ <=> 3-Oxodecanoyl-[acp] + NADPH (R04534, EC 1.1.1.100). Catalysed by 3-oxoacyl-[acyl-carrier protein] reductase: CWI88_13885, CWI88_16400.
15) (3R)-3-Hydroxydecanoyl-[acyl-carrier protein] <=> trans-Dec-2-enoyl-[acp]. (3R)-3-Hydroxydecanoyl-[acyl-carrier protein] <=> trans-Dec-2-enoyl-[acp] + H2O (R04535, EC 4.2.1.59). Catalysed by 3-hydroxyacyl-[acyl-carrier protein] dehydratase / trans-2-decenoyl-[acyl-carrier protein] isomerase: CWI88_14480; 3-hydroxyacyl-[acyl-carrier-protein] dehydratase: fabZ.
16) trans-Dec-2-enoyl-[acp] <=> Decanoyl-[acp]. Decanoyl-[acp] + NAD+ <=> trans-Dec-2-enoyl-[acp] + NADH + H+ (R04961, EC 1.3.1.9). Catalysed by enoyl-[acyl-carrier protein] reductase I: CWI88_10535. Alternatively: Decanoyl-[acp] + NADP+ <=> trans-Dec-2-enoyl-[acp] + NADPH + H+ (R04962, EC 1.3.1.10). Catalysed by enoyl-[acyl-carrier protein] reductase I: CWI88_10535.
17) Decanoyl-[acp] + Malonyl-[acyl-carrier protein] <=> 3-Oxododecanoyl-[acp]. Decanoyl-[acp] + Malonyl-[acyl-carrier protein] <=> 3-Oxododecanoyl-[acp] + CO2 + Acyl-carrier protein (R04963, EC 2.3.1.179, 2.3.1.41). Catalysed by 3-oxoacyl-[acyl-carrier-protein] synthase I: CWI88_06570; 3-oxoacyl-[acyl-carrier-protein] synthase II: CWI88_13875.
18) 3-Oxododecanoyl-[acp] <=> (3R)-3-Hydroxydodecanoyl-[acyl-carrier protein]. (3R)-3-Hydroxydodecanoyl-[acyl-carrier protein] + NADP+ <=> 3-Oxododecanoyl-[acp] + NADPH + H+ (R04964, EC 1.1.1.100). Catalysed by 3-oxoacyl-[acyl-carrier protein] reductase: CWI88_13885, CWI88_16400.
19) (3R)-3-Hydroxydodecanoyl-[acyl-carrier protein] <=> trans-Dodec-2-enoyl-[acp]. (3R)-3-Hydroxydodecanoyl-[acyl-carrier protein] <=> trans-Dodec-2-enoyl-[acp] + H2O (R04965, EC 4.2.1.59). Catalysed by 3-hydroxyacyl-[acyl-carrier protein] dehydratase / trans-2-decenoyl-[acyl-carrier protein] isomerase: CWI88_14480; 3-hydroxyacyl-[acyl-carrier-protein] dehydratase: fabZ.
20) trans-Dodec-2-enoyl-[acp] <=> Dodecanoyl-[acyl-carrier protein]. Dodecanoyl-[acyl-carrier protein] + NAD+ <=> trans-Dodec-2-enoyl-[acp] + NADH + H+ (R04724, EC 1.3.1.9). Catalysed by enoyl-[acyl-carrier protein] reductase I: CWI88_10535. Alternatively: Dodecanoyl-[acyl-carrier protein] + NADP+ <=> trans-Dodec-2-enoyl-[acp] + NADPH + H+ (R04725, EC 1.3.1.10). Catalysed by enoyl-[acyl-carrier protein] reductase I: CWI88_10535.
21) Dodecanoyl-[acyl-carrier protein] + Malonyl-[acyl-carrier protein] <=> 3-Oxotetradecanoyl-[acp]. Dodecanoyl-[acyl-carrier protein] + Malonyl-[acyl-carrier protein] <=> 3-Oxotetradecanoyl-[acp] + CO2 + Acyl-carrier protein (R04726, EC 2.3.1.179, 2.3.1.41). Catalysed by 3-oxoacyl-[acyl-carrier-protein] synthase I: CWI88_06570; 3-oxoacyl-[acyl-carrier-protein] synthase II: CWI88_13875.
22) 3-Oxotetradecanoyl-[acp] <=> (3R)-3-Hydroxytetradecanoyl-[acyl-carrier protein]. (3R)-3-Hydroxytetradecanoyl-[acyl-carrier protein] + NADP+ <=> 3-Oxotetradecanoyl-[acp] + NADPH + H+ (R04566, EC 1.1.1.100). Catalysed by 3-oxoacyl-[acyl-carrier protein] reductase: CWI88_13885, CWI88_16400.
23) (3R)-3-Hydroxytetradecanoyl-[acyl-carrier protein] <=> trans-Tetradec-2-enoyl-[acp]. (3R)-3-Hydroxytetradecanoyl-[acyl-carrier protein] <=> trans-Tetradec-2-enoyl-[acp] + H2O (R04568, EC 4.2.1.59). Catalysed by 3-hydroxyacyl-[acyl-carrier protein] dehydratase / trans-2-decenoyl-[acyl-carrier protein] isomerase: CWI88_14480; 3-hydroxyacyl-[acyl-carrier-protein] dehydratase: fabZ.
24) trans-Tetradec-2-enoyl-[acp] <=> Tetradecanoyl-[acp]. Tetradecanoyl-[acp] + NAD+ <=> trans-Tetradec-2-enoyl-[acp] + NADH + H+ (R04966, EC 1.3.1.9). Catalysed by enoyl-[acyl-carrier protein] reductase I: CWI88_10535. Alternatively: Tetradecanoyl-[acp] + NADP+ <=> trans-Tetradec-2-enoyl-[acp] + NADPH + H+ (R04967, EC 1.3.1.10). Catalysed by enoyl-[acyl-carrier protein] reductase I: CWI88_10535.
25) Tetradecanoyl-[acp] + Malonyl-[acyl-carrier protein] <=> 3-Oxohexadecanoyl-[acp]. Tetradecanoyl-[acp] + Malonyl-[acyl-carrier protein] <=> 3-Oxohexadecanoyl-[acp] + CO2 + Acyl-carrier protein (R04968, EC 2.3.1.179, 2.3.1.41). Catalysed by 3-oxoacyl-[acyl-carrier-protein] synthase I: CWI88_06570; 3-oxoacyl-[acyl-carrier-protein] synthase II: CWI88_13875.
26) 3-Oxohexadecanoyl-[acp] <=> (3R)-3-Hydroxypalmitoyl-[acyl-carrier protein]. (3R)-3-Hydroxypalmitoyl-[acyl-carrier protein] + NADP+ <=> 3-Oxohexadecanoyl-[acp] + NADPH + H+ (R04543, EC 1.1.1.100). Catalysed by 3-oxoacyl-[acyl-carrier protein] reductase: CWI88_13885, CWI88_16400.
27) (3R)-3-Hydroxypalmitoyl-[acyl-carrier protein] <=> trans-Hexadec-2-enoyl-[acp]. (3R)-3-Hydroxypalmitoyl-[acyl-carrier protein] <=> trans-Hexadec-2-enoyl-[acp] + H2O (R04544, EC 4.2.1.59). Catalysed by 3-hydroxyacyl-[acyl-carrier protein] dehydratase / trans-2-decenoyl-[acyl-carrier protein] isomerase: CWI88_14480; 3-hydroxyacyl-[acyl-carrier-protein] dehydratase: fabZ.
28) trans-Hexadec-2-enoyl-[acp] <=> Hexadecanoyl-[acp]. Hexadecanoyl-[acp] + NAD+ <=> trans-Hexadec-2-enoyl-[acp] + NADH + H+ (R04969, EC 1.3.1.9). Catalysed by enoyl-[acyl-carrier protein] reductase I: CWI88_10535. Alternatively: Hexadecanoyl-[acp] + NADP+ <=> trans-Hexadec-2-enoyl-[acp] + NADPH + H+ (R04970, EC 1.3.1.10). Catalysed by enoyl-[acyl-carrier protein] reductase I: CWI88_10535.

## beta-Oxidation (module M00087, complete in this genome)
1) Palmitoyl-CoA <=> trans-Hexadec-2-enoyl-CoA. Palmitoyl-CoA + FAD <=> trans-Hexadec-2-enoyl-CoA + FADH2 (R01279, EC 1.3.99.-). Catalysed by acyl-CoA dehydrogenase: fadE (CWI88_17800).
2) trans-Hexadec-2-enoyl-CoA <=> (S)-3-Hydroxyhexadecanoyl-CoA. (S)-3-Hydroxyhexadecanoyl-CoA <=> trans-Hexadec-2-enoyl-CoA + H2O (R04738, EC 4.2.1.17). Catalysed by enoyl-CoA hydratase: CWI88_12205; 3-hydroxyacyl-CoA dehydrogenase / enoyl-CoA hydratase / 3-hydroxybutyryl-CoA epimerase: fadJ (CWI88_06520); 3-hydroxyacyl-CoA dehydrogenase / enoyl-CoA hydratase / 3-hydroxybutyryl-CoA epimerase / enoyl-CoA isomerase: fadB (CWI88_21650).
3) (S)-3-Hydroxyhexadecanoyl-CoA <=> 3-Oxopalmitoyl-CoA. (S)-3-Hydroxyhexadecanoyl-CoA + NAD+ <=> 3-Oxopalmitoyl-CoA + NADH + H+ (R04737, EC 1.1.1.35). Catalysed by 3-hydroxyacyl-CoA dehydrogenase / enoyl-CoA hydratase / 3-hydroxybutyryl-CoA epimerase: fadJ; 3-hydroxyacyl-CoA dehydrogenase / enoyl-CoA hydratase / 3-hydroxybutyryl-CoA epimerase / enoyl-CoA isomerase: fadB.
4) 3-Oxopalmitoyl-CoA <=> Tetradecanoyl-CoA + Acetyl-CoA. Tetradecanoyl-CoA + Acetyl-CoA <=> CoA + 3-Oxopalmitoyl-CoA (R03991, EC 2.3.1.16). Catalysed by acetyl-CoA acyltransferase: fadI (CWI88_06515), fadA (CWI88_21655).
5) Tetradecanoyl-CoA <=> trans-Tetradec-2-enoyl-CoA. Tetradecanoyl-CoA + FAD <=> trans-Tetradec-2-enoyl-CoA + FADH2 (R03990, EC 1.3.99.-). Catalysed by acyl-CoA dehydrogenase: fadE.
6) trans-Tetradec-2-enoyl-CoA <=> (S)-3-Hydroxytetradecanoyl-CoA. (S)-3-Hydroxytetradecanoyl-CoA <=> trans-Tetradec-2-enoyl-CoA + H2O (R04740, EC 4.2.1.17). Catalysed by enoyl-CoA hydratase: CWI88_12205; 3-hydroxyacyl-CoA dehydrogenase / enoyl-CoA hydratase / 3-hydroxybutyryl-CoA epimerase: fadJ; 3-hydroxyacyl-CoA dehydrogenase / enoyl-CoA hydratase / 3-hydroxybutyryl-CoA epimerase / enoyl-CoA isomerase: fadB.
7) (S)-3-Hydroxytetradecanoyl-CoA <=> 3-Oxotetradecanoyl-CoA. (S)-3-Hydroxytetradecanoyl-CoA + NAD+ <=> 3-Oxotetradecanoyl-CoA + NADH (R04739, EC 1.1.1.35). Catalysed by 3-hydroxyacyl-CoA dehydrogenase / enoyl-CoA hydratase / 3-hydroxybutyryl-CoA epimerase: fadJ; 3-hydroxyacyl-CoA dehydrogenase / enoyl-CoA hydratase / 3-hydroxybutyryl-CoA epimerase / enoyl-CoA isomerase: fadB.
8) 3-Oxotetradecanoyl-CoA <=> Lauroyl-CoA + Acetyl-CoA. Lauroyl-CoA + Acetyl-CoA <=> CoA + 3-Oxotetradecanoyl-CoA (R03858, EC 2.3.1.16). Catalysed by acetyl-CoA acyltransferase: fadI, fadA.
9) Lauroyl-CoA <=> 2-trans-Dodecenoyl-CoA. Lauroyl-CoA + FAD <=> 2-trans-Dodecenoyl-CoA + FADH2 (R03857, EC 1.3.99.-). Catalysed by acyl-CoA dehydrogenase: fadE.
10) 2-trans-Dodecenoyl-CoA <=> (S)-3-Hydroxydodecanoyl-CoA. (S)-3-Hydroxydodecanoyl-CoA <=> 2-trans-Dodecenoyl-CoA + H2O (R04170, EC 4.2.1.17). Catalysed by enoyl-CoA hydratase: CWI88_12205; 3-hydroxyacyl-CoA dehydrogenase / enoyl-CoA hydratase / 3-hydroxybutyryl-CoA epimerase: fadJ; 3-hydroxyacyl-CoA dehydrogenase / enoyl-CoA hydratase / 3-hydroxybutyryl-CoA epimerase / enoyl-CoA isomerase: fadB.
11) (S)-3-Hydroxydodecanoyl-CoA <=> 3-Oxododecanoyl-CoA. (S)-3-Hydroxydodecanoyl-CoA + NAD+ <=> 3-Oxododecanoyl-CoA + NADH + H+ (R04741, EC 1.1.1.35). Catalysed by 3-hydroxyacyl-CoA dehydrogenase / enoyl-CoA hydratase / 3-hydroxybutyryl-CoA epimerase: fadJ; 3-hydroxyacyl-CoA dehydrogenase / enoyl-CoA hydratase / 3-hydroxybutyryl-CoA epimerase / enoyl-CoA isomerase: fadB.
12) 3-Oxododecanoyl-CoA <=> Decanoyl-CoA + Acetyl-CoA. Decanoyl-CoA + Acetyl-CoA <=> CoA + 3-Oxododecanoyl-CoA (R04742, EC 2.3.1.16). Catalysed by acetyl-CoA acyltransferase: fadI, fadA.
13) Decanoyl-CoA <=> trans-Dec-2-enoyl-CoA. Decanoyl-CoA + FAD <=> trans-Dec-2-enoyl-CoA + FADH2 (R04754, EC 1.3.99.-). Catalysed by acyl-CoA dehydrogenase: fadE.
14) trans-Dec-2-enoyl-CoA <=> (S)-Hydroxydecanoyl-CoA. (S)-Hydroxydecanoyl-CoA <=> trans-Dec-2-enoyl-CoA + H2O (R04744, EC 4.2.1.17). Catalysed by enoyl-CoA hydratase: CWI88_12205; 3-hydroxyacyl-CoA dehydrogenase / enoyl-CoA hydratase / 3-hydroxybutyryl-CoA epimerase: fadJ; 3-hydroxyacyl-CoA dehydrogenase / enoyl-CoA hydratase / 3-hydroxybutyryl-CoA epimerase / enoyl-CoA isomerase: fadB.
15) (S)-Hydroxydecanoyl-CoA <=> 3-Oxodecanoyl-CoA. Reaction R04743. No gene is listed for this step.
16) 3-Oxodecanoyl-CoA <=> Octanoyl-CoA + Acetyl-CoA. Octanoyl-CoA + Acetyl-CoA <=> CoA + 3-Oxodecanoyl-CoA (R03778, EC 2.3.1.16). Catalysed by acetyl-CoA acyltransferase: fadI, fadA.
17) Octanoyl-CoA <=> trans-Oct-2-enoyl-CoA. Octanoyl-CoA + FAD <=> trans-Oct-2-enoyl-CoA + FADH2 (R03777, EC 1.3.99.-). Catalysed by acyl-CoA dehydrogenase: fadE.
18) trans-Oct-2-enoyl-CoA <=> (S)-3-Hydroxyoctanoyl-CoA. (S)-3-Hydroxyoctanoyl-CoA <=> trans-Oct-2-enoyl-CoA + H2O (R04746, EC 4.2.1.17). Catalysed by enoyl-CoA hydratase: CWI88_12205; 3-hydroxyacyl-CoA dehydrogenase / enoyl-CoA hydratase / 3-hydroxybutyryl-CoA epimerase: fadJ; 3-hydroxyacyl-CoA dehydrogenase / enoyl-CoA hydratase / 3-hydroxybutyryl-CoA epimerase / enoyl-CoA isomerase: fadB.
19) (S)-3-Hydroxyoctanoyl-CoA <=> 3-Oxooctanoyl-CoA. (S)-3-Hydroxyoctanoyl-CoA + NAD+ <=> 3-Oxooctanoyl-CoA + NADH + H+ (R04745, EC 1.1.1.35). Catalysed by 3-hydroxyacyl-CoA dehydrogenase / enoyl-CoA hydratase / 3-hydroxybutyryl-CoA epimerase: fadJ; 3-hydroxyacyl-CoA dehydrogenase / enoyl-CoA hydratase / 3-hydroxybutyryl-CoA epimerase / enoyl-CoA isomerase: fadB.
20) 3-Oxooctanoyl-CoA <=> Hexanoyl-CoA + Acetyl-CoA. Hexanoyl-CoA + Acetyl-CoA <=> CoA + 3-Oxooctanoyl-CoA (R04747, EC 2.3.1.16). Catalysed by acetyl-CoA acyltransferase: fadI, fadA.
21) Hexanoyl-CoA <=> trans-Hex-2-enoyl-CoA. Hexanoyl-CoA + FAD <=> trans-Hex-2-enoyl-CoA + FADH2 (R04751, EC 1.3.99.-). Catalysed by acyl-CoA dehydrogenase: fadE.
22) trans-Hex-2-enoyl-CoA <=> (S)-Hydroxyhexanoyl-CoA. (S)-Hydroxyhexanoyl-CoA <=> trans-Hex-2-enoyl-CoA + H2O (R04749, EC 4.2.1.17). Catalysed by enoyl-CoA hydratase: CWI88_12205; 3-hydroxyacyl-CoA dehydrogenase / enoyl-CoA hydratase / 3-hydroxybutyryl-CoA epimerase: fadJ; 3-hydroxyacyl-CoA dehydrogenase / enoyl-CoA hydratase / 3-hydroxybutyryl-CoA epimerase / enoyl-CoA isomerase: fadB.
23) (S)-Hydroxyhexanoyl-CoA <=> 3-Oxohexanoyl-CoA. (S)-Hydroxyhexanoyl-CoA + NAD+ <=> 3-Oxohexanoyl-CoA + NADH + H+ (R04748, EC 1.1.1.35). Catalysed by 3-hydroxyacyl-CoA dehydrogenase / enoyl-CoA hydratase / 3-hydroxybutyryl-CoA epimerase: fadJ; 3-hydroxyacyl-CoA dehydrogenase / enoyl-CoA hydratase / 3-hydroxybutyryl-CoA epimerase / enoyl-CoA isomerase: fadB.
24) 3-Oxohexanoyl-CoA <=> Butanoyl-CoA + Acetyl-CoA. Acetyl-CoA + Butanoyl-CoA <=> CoA + 3-Oxohexanoyl-CoA (R01177, EC 2.3.1.16, 2.3.1.9). Catalysed by acetyl-CoA C-acetyltransferase: CWI88_04210; acetyl-CoA acyltransferase: fadI, fadA.
25) Butanoyl-CoA <=> Crotonoyl-CoA. Butanoyl-CoA + FAD <=> FADH2 + Crotonoyl-CoA (R01175, EC 1.3.99.-). Catalysed by acyl-CoA dehydrogenase: fadE.
26) Crotonoyl-CoA <=> (S)-3-Hydroxybutanoyl-CoA. (S)-3-Hydroxybutanoyl-CoA <=> Crotonoyl-CoA + H2O (R03026, EC 4.2.1.17). Catalysed by enoyl-CoA hydratase: CWI88_12205; 3-hydroxyacyl-CoA dehydrogenase / enoyl-CoA hydratase / 3-hydroxybutyryl-CoA epimerase: fadJ; 3-hydroxyacyl-CoA dehydrogenase / enoyl-CoA hydratase / 3-hydroxybutyryl-CoA epimerase / enoyl-CoA isomerase: fadB.
27) (S)-3-Hydroxybutanoyl-CoA <=> Acetoacetyl-CoA. (S)-3-Hydroxybutanoyl-CoA + NAD+ <=> Acetoacetyl-CoA + NADH + H+ (R01975, EC 1.1.1.35). Catalysed by 3-hydroxyacyl-CoA dehydrogenase / enoyl-CoA hydratase / 3-hydroxybutyryl-CoA epimerase: fadJ; 3-hydroxyacyl-CoA dehydrogenase / enoyl-CoA hydratase / 3-hydroxybutyryl-CoA epimerase / enoyl-CoA isomerase: fadB.
28) Acetoacetyl-CoA <=> Acetyl-CoA. 2 Acetyl-CoA <=> CoA + Acetoacetyl-CoA (R00238, EC 2.3.1.16, 2.3.1.9). Catalysed by acetyl-CoA C-acetyltransferase: CWI88_04210; acetyl-CoA acyltransferase: fadI, fadA.

## Tetrahydrofolate biosynthesis, GTP => THF (module M00126, complete in this genome)
1) GTP <=> Formamidopyrimidine nucleoside triphosphate. GTP + H2O <=> Formamidopyrimidine nucleoside triphosphate (R00428, EC 3.5.4.16). Catalysed by GTP cyclohydrolase IA: CWI88_07340.
2) Formamidopyrimidine nucleoside triphosphate <=> 2,5-Diaminopyrimidine nucleoside triphosphate. Formamidopyrimidine nucleoside triphosphate + H2O <=> 2,5-Diaminopyrimidine nucleoside triphosphate + Formate (R05046, EC 3.5.4.16). Catalysed by GTP cyclohydrolase IA: CWI88_07340.
3) 2,5-Diaminopyrimidine nucleoside triphosphate <=> 2,5-Diamino-6-(5'-triphosphoryl-3',4'-trihydroxy-2'-oxopentyl)-amino-4-oxopyrimidine (R05048, EC 3.5.4.16). Catalysed by GTP cyclohydrolase IA: CWI88_07340.
4) 2,5-Diamino-6-(5'-triphosphoryl-3',4'-trihydroxy-2'-oxopentyl)-amino-4-oxopyrimidine <=> 7,8-Dihydroneopterin 3'-triphosphate. 7,8-Dihydroneopterin 3'-triphosphate + H2O <=> 2,5-Diamino-6-(5'-triphosphoryl-3',4'-trihydroxy-2'-oxopentyl)-amino-4-oxopyrimidine (R04639, EC 3.5.4.16). Catalysed by GTP cyclohydrolase IA: CWI88_07340.
5) 7,8-Dihydroneopterin 3'-triphosphate <=> Dihydroneopterin phosphate. 7,8-Dihydroneopterin 3'-triphosphate + H2O <=> Dihydroneopterin phosphate + Diphosphate (R04638, EC 3.6.1.67). Catalysed by dihydroneopterin triphosphate diphosphatase: CWI88_09070.
6) Dihydroneopterin phosphate <=> 7,8-Dihydroneopterin. Reaction R04621. No gene is listed for this step.
Alternative to steps 5-6: 7,8-Dihydroneopterin 3'-triphosphate <=> 7,8-Dihydroneopterin. 7,8-Dihydroneopterin 3'-triphosphate + 3 H2O <=> 7,8-Dihydroneopterin + 3 Orthophosphate (R04620, EC 3.1.3.1). Catalysed by alkaline phosphatase: CWI88_17605.
7) 7,8-Dihydroneopterin <=> 6-(Hydroxymethyl)-7,8-dihydropterin. 7,8-Dihydroneopterin <=> Glycolaldehyde + 6-(Hydroxymethyl)-7,8-dihydropterin (R03504, EC 4.1.2.25). Catalysed by 7,8-dihydroneopterin aldolase/epimerase/oxygenase: folB (CWI88_03140).
8) 6-(Hydroxymethyl)-7,8-dihydropterin <=> 6-Hydroxymethyl-7,8-dihydropterin diphosphate. ATP + 6-(Hydroxymethyl)-7,8-dihydropterin <=> AMP + 6-Hydroxymethyl-7,8-dihydropterin diphosphate (R03503, EC 2.7.6.3). Catalysed by 2-amino-4-hydroxy-6-hydroxymethyldihydropteridine diphosphokinase: CWI88_18245.
9) From the product of step 7: 6-(Hydroxymethyl)-7,8-dihydropterin <=> Dihydropteroate. 6-(Hydroxymethyl)-7,8-dihydropterin + 4-Aminobenzoate <=> Dihydropteroate + H2O (R03066, EC 2.5.1.15). Catalysed by dihydropteroate synthase: CWI88_02575.
10) From the product of step 8: 6-Hydroxymethyl-7,8-dihydropterin diphosphate <=> Dihydropteroate. 6-Hydroxymethyl-7,8-dihydropterin diphosphate + 4-Aminobenzoate <=> Diphosphate + Dihydropteroate (R03067, EC 2.5.1.15). Catalysed by dihydropteroate synthase: CWI88_02575.
11) Dihydropteroate <=> Dihydrofolate. ATP + Dihydropteroate + L-Glutamate <=> ADP + Orthophosphate + Dihydrofolate (R02237, EC 6.3.2.12, 6.3.2.17). Catalysed by dihydrofolate synthase / folylpolyglutamate synthase: CWI88_06610.
12) Dihydrofolate <=> Tetrahydrofolate. Tetrahydrofolate + NAD+ <=> Dihydrofolate + NADH + H+ (R00936, EC 1.5.1.3). Catalysed by dihydrofolate reductase: CWI88_18720; dihydromonapterin reductase / dihydrofolate reductase: CWI88_12615. Alternatively: Tetrahydrofolate + NADP+ <=> Dihydrofolate + NADPH + H+ (R00939, EC 1.5.1.3). Catalysed by dihydrofolate reductase: CWI88_18720; dihydromonapterin reductase / dihydrofolate reductase: CWI88_12615.

## Citrate cycle (TCA cycle, Krebs cycle) (module M00009, complete in this genome)
1) Acetyl-CoA + Oxaloacetate <=> Citrate. Citrate + CoA <=> Acetyl-CoA + H2O + Oxaloacetate (R00351, EC 2.3.3.1). Catalysed by citrate synthase: gltA (CWI88_15870).
2) Citrate <=> Isocitrate. Citrate <=> cis-Aconitate + H2O (R01325, EC 4.2.1.3). Catalysed by aconitate hydratase: acnA (CWI88_10465); aconitate hydratase 2 / 2-methylisocitrate dehydratase: acnB (CWI88_18360). Then: Isocitrate <=> cis-Aconitate + H2O (R01900, EC 4.2.1.3). Catalysed by aconitate hydratase: acnA; aconitate hydratase 2 / 2-methylisocitrate dehydratase: acnB. Alternatively: Citrate <=> Isocitrate (R01324, EC 4.2.1.3). Catalysed by aconitate hydratase: acnA; aconitate hydratase 2 / 2-methylisocitrate dehydratase: acnB.
3) Isocitrate <=> 2-Oxoglutarate. Isocitrate + NADP+ <=> Oxalosuccinate + NADPH + H+ (R01899, EC 1.1.1.42). Catalysed by isocitrate dehydrogenase: CWI88_13665. Then: Oxalosuccinate <=> 2-Oxoglutarate + CO2 (R00268, EC 1.1.1.42). Catalysed by isocitrate dehydrogenase: CWI88_13665. Alternatively: Isocitrate + NADP+ <=> 2-Oxoglutarate + CO2 + NADPH + H+ (R00267, EC 1.1.1.42). Catalysed by isocitrate dehydrogenase: CWI88_13665.
4) 2-Oxoglutarate + Enzyme N6-(lipoyl)lysine => [Dihydrolipoyllysine-residue succinyltransferase] S-succinyldihydrolipoyllysine. 2-Oxoglutarate + Thiamin diphosphate <=> 3-Carboxy-1-hydroxypropyl-ThPP + CO2 (R00621, EC 1.2.4.2). Catalysed by 2-oxoglutarate dehydrogenase E1 component: CWI88_15835. Then: 3-Carboxy-1-hydroxypropyl-ThPP + Enzyme N6-(lipoyl)lysine <=> [Dihydrolipoyllysine-residue succinyltransferase] S-succinyldihydrolipoyllysine + Thiamin diphosphate (R03316, EC 1.2.4.2). Catalysed by 2-oxoglutarate dehydrogenase E1 component: CWI88_15835. Alternatively: 2-Oxoglutarate + Enzyme N6-(lipoyl)lysine <=> [Dihydrolipoyllysine-residue succinyltransferase] S-succinyldihydrolipoyllysine + CO2 (R01700, EC 1.2.4.2). Catalysed by 2-oxoglutarate dehydrogenase E1 component: CWI88_15835.
5) [Dihydrolipoyllysine-residue succinyltransferase] S-succinyldihydrolipoyllysine => Succinyl-CoA + Enzyme N6-(dihydrolipoyl)lysine. Succinyl-CoA + Enzyme N6-(dihydrolipoyl)lysine <=> CoA + [Dihydrolipoyllysine-residue succinyltransferase] S-succinyldihydrolipoyllysine (R02570, EC 2.3.1.61). Catalysed by 2-oxoglutarate dehydrogenase E2 component (dihydrolipoamide succinyltransferase): CWI88_15830.
6) Enzyme N6-(dihydrolipoyl)lysine <=> Enzyme N6-(lipoyl)lysine. Enzyme N6-(dihydrolipoyl)lysine + NAD+ <=> Enzyme N6-(lipoyl)lysine + NADH + H+ (R07618, EC 1.8.1.4). Catalysed by dihydrolipoyl dehydrogenase: lpdA (CWI88_18380).
7) Succinyl-CoA <=> Succinate. ATP + Succinate + CoA <=> ADP + Orthophosphate + Succinyl-CoA (R00405, EC 6.2.1.5). Catalysed by succinyl-CoA synthetase alpha subunit: CWI88_15820; succinyl-CoA synthetase beta subunit: CWI88_15825.
8) Succinate <=> Fumarate. Quinone + Succinate <=> Hydroquinone + Fumarate (R02164, EC 1.3.5.1). Catalysed by succinate dehydrogenase flavoprotein subunit: CWI88_15845; succinate dehydrogenase iron-sulfur subunit: sdhB (CWI88_15840); succinate dehydrogenase cytochrome b subunit: sdhC (CWI88_15855); succinate dehydrogenase membrane anchor subunit: sdhD (CWI88_15850); succinate dehydrogenase flavoprotein subunit: CWI88_20255; succinate dehydrogenase iron-sulfur subunit: CWI88_20260; succinate dehydrogenase subunit C: CWI88_20265; succinate dehydrogenase subunit D: CWI88_20270.
9) Fumarate <=> (S)-Malate. (S)-Malate <=> Fumarate + H2O (R01082, EC 4.2.1.2). Catalysed by fumarate hydratase D: CWI88_12975; fumarate hydratase, class I: CWI88_08225, CWI88_12650; fumarate hydratase, class II: fumC (CWI88_12645); fumarate hydratase E: CWI88_03960.
10) (S)-Malate <=> Oxaloacetate. (S)-Malate + NAD+ <=> Oxaloacetate + NADH + H+ (R00342, EC 1.1.1.37). Catalysed by malate dehydrogenase: CWI88_02225. Alternatively: (S)-Malate + Quinone <=> Oxaloacetate + Hydroquinone (R00361, EC 1.1.5.4). Catalysed by malate dehydrogenase (quinone): mqo (CWI88_07035).

## De novo purine biosynthesis, PRPP + glutamine => IMP (module M00048, complete in this genome)
1) 5-Phospho-alpha-D-ribose 1-diphosphate + L-Glutamine <=> 5-Phosphoribosylamine. 5-Phosphoribosylamine + Diphosphate + L-Glutamate <=> L-Glutamine + 5-Phospho-alpha-D-ribose 1-diphosphate + H2O (R01072, EC 2.4.2.14). Catalysed by amidophosphoribosyltransferase: CWI88_06625.
2) 5-Phosphoribosylamine <=> 5'-Phosphoribosylglycinamide. ATP + 5-Phosphoribosylamine + Glycine <=> ADP + Orthophosphate + 5'-Phosphoribosylglycinamide (R04144, EC 6.3.4.13). Catalysed by phosphoribosylamine---glycine ligase: CWI88_01270.
3) 5'-Phosphoribosylglycinamide <=> 5'-Phosphoribosyl-N-formylglycinamide. 10-Formyltetrahydrofolate + 5'-Phosphoribosylglycinamide <=> Tetrahydrofolate + 5'-Phosphoribosyl-N-formylglycinamide (R04325, EC 2.1.2.2). Catalysed by phosphoribosylglycinamide formyltransferase 1: CWI88_06055. Alternatively: Formate + ATP + 5'-Phosphoribosylglycinamide <=> ADP + Orthophosphate + 5'-Phosphoribosyl-N-formylglycinamide (R06974, EC 6.3.1.21). Catalysed by phosphoribosylglycinamide formyltransferase 2: CWI88_09145.
4) 5'-Phosphoribosyl-N-formylglycinamide <=> 2-(Formamido)-N1-(5'-phosphoribosyl)acetamidine. ATP + 5'-Phosphoribosyl-N-formylglycinamide + L-Glutamine + H2O <=> ADP + Orthophosphate + 2-(Formamido)-N1-(5'-phosphoribosyl)acetamidine + L-Glutamate (R04463, EC 6.3.5.3). Catalysed by phosphoribosylformylglycinamidine synthase: CWI88_05770.
5) 2-(Formamido)-N1-(5'-phosphoribosyl)acetamidine <=> Aminoimidazole ribotide. ATP + 2-(Formamido)-N1-(5'-phosphoribosyl)acetamidine <=> ADP + Orthophosphate + Aminoimidazole ribotide (R04208, EC 6.3.3.1). Catalysed by phosphoribosylformylglycinamidine cyclo-ligase: CWI88_06060.
6) Aminoimidazole ribotide <=> 5-Carboxyamino-1-(5-phospho-D-ribosyl)imidazole. ATP + Aminoimidazole ribotide + HCO3- <=> ADP + Orthophosphate + 5-Carboxyamino-1-(5-phospho-D-ribosyl)imidazole (R07404, EC 6.3.4.18). Catalysed by 5-(carboxyamino)imidazole ribonucleotide synthase: CWI88_16915.
7) 5-Carboxyamino-1-(5-phospho-D-ribosyl)imidazole <=> 1-(5-Phospho-D-ribosyl)-5-amino-4-imidazolecarboxylate (R07405, EC 5.4.99.18). Catalysed by 5-(carboxyamino)imidazole ribonucleotide mutase: purE (CWI88_16910).
8) 1-(5-Phospho-D-ribosyl)-5-amino-4-imidazolecarboxylate <=> 1-(5'-Phosphoribosyl)-5-amino-4-(N-succinocarboxamide)-imidazole. ATP + 1-(5-Phospho-D-ribosyl)-5-amino-4-imidazolecarboxylate + L-Aspartate <=> ADP + Orthophosphate + 1-(5'-Phosphoribosyl)-5-amino-4-(N-succinocarboxamide)-imidazole (R04591, EC 6.3.2.6). Catalysed by phosphoribosylaminoimidazole-succinocarboxamide synthase: CWI88_06140.
